Pathway: Biosynthesis of secondary metabolites - Liquorilactobacillus nagelii (part 1 of 2)
KEGG pathway lng01110
Organism: Liquorilactobacillus nagelii (Prokaryotes > Bacteria > Bacilli > Liquorilactobacillus)
Genes are placed on KEGG's reference pathway by orthology. The organism may not use every step.
Class: Pathway map

Histidine biosynthesis, PRPP => histidine (module M00026, complete in this genome)
(1) 5-Phospho-alpha-D-ribose 1-diphosphate <=> 1-(5-Phospho-D-ribosyl)-ATP. 1-(5-Phospho-D-ribosyl)-ATP + Diphosphate <=> ATP + 5-Phospho-alpha-D-ribose 1-diphosphate (R01071, EC 2.4.2.17). Catalysed by ATP phosphoribosyltransferase: BSQ50_08560; ATP phosphoribosyltransferase regulatory subunit: BSQ50_08565.
(2) 1-(5-Phospho-D-ribosyl)-ATP <=> Phosphoribosyl-AMP. 1-(5-Phospho-D-ribosyl)-ATP + H2O <=> Phosphoribosyl-AMP + Diphosphate (R04035, EC 3.6.1.31). Catalysed by phosphoribosyl-ATP pyrophosphohydrolase: BSQ50_08525.
(3) Phosphoribosyl-AMP <=> 5-(5-Phospho-D-ribosylaminoformimino)-1-(5-phosphoribosyl)-imidazole-4-carboxamide. Phosphoribosyl-AMP + H2O <=> 5-(5-Phospho-D-ribosylaminoformimino)-1-(5-phosphoribosyl)-imidazole-4-carboxamide (R04037, EC 3.5.4.19). Catalysed by phosphoribosyl-AMP cyclohydrolase: BSQ50_08530.
(4) 5-(5-Phospho-D-ribosylaminoformimino)-1-(5-phosphoribosyl)-imidazole-4-carboxamide <=> N-(5'-Phospho-D-1'-ribulosylformimino)-5-amino-1-(5''-phospho-D-ribosyl)-4-imidazolecarboxamide (R04640, EC 5.3.1.16). Catalysed by phosphoribosylformimino-5-aminoimidazole carboxamide ribotide isomerase: BSQ50_08540.
(5) N-(5'-Phospho-D-1'-ribulosylformimino)-5-amino-1-(5''-phospho-D-ribosyl)-4-imidazolecarboxamide <=> D-erythro-1-(Imidazol-4-yl)glycerol 3-phosphate. N-(5'-Phospho-D-1'-ribulosylformimino)-5-amino-1-(5''-phospho-D-ribosyl)-4-imidazolecarboxamide + L-Glutamine <=> D-erythro-1-(Imidazol-4-yl)glycerol 3-phosphate + 1-(5'-Phosphoribosyl)-5-amino-4-imidazolecarboxamide + L-Glutamate (R04558, EC 4.3.2.10). Catalysed by imidazole glycerol-phosphate synthase subunit HisF: BSQ50_08535; imidazole glycerol-phosphate synthase subunit HisH: BSQ50_08545.
(6) D-erythro-1-(Imidazol-4-yl)glycerol 3-phosphate <=> 3-(Imidazol-4-yl)-2-oxopropyl phosphate. D-erythro-1-(Imidazol-4-yl)glycerol 3-phosphate <=> 3-(Imidazol-4-yl)-2-oxopropyl phosphate + H2O (R03457, EC 4.2.1.19). Catalysed by imidazoleglycerol-phosphate dehydratase: hisB (BSQ50_08550).
(7) 3-(Imidazol-4-yl)-2-oxopropyl phosphate <=> L-Histidinol phosphate. L-Histidinol phosphate + 2-Oxoglutarate <=> 3-(Imidazol-4-yl)-2-oxopropyl phosphate + L-Glutamate (R03243, EC 2.6.1.9). Catalysed by histidinol-phosphate aminotransferase: BSQ50_08520, BSQ50_10925.
(8) L-Histidinol phosphate <=> L-Histidinol. L-Histidinol phosphate + H2O <=> L-Histidinol + Orthophosphate (R03013, EC 3.1.3.15). Catalysed by histidinol-phosphatase (PHP family): BSQ50_05115, BSQ50_08570.
(9) L-Histidinol <=> L-Histidinal. L-Histidinol + NAD+ <=> L-Histidinal + NADH + H+ (R03012, EC 1.1.1.23). Catalysed by histidinol dehydrogenase: BSQ50_08555.
(10) L-Histidinal <=> L-Histidine. L-Histidinal + H2O + NAD+ <=> L-Histidine + NADH + H+ (R01163, EC 1.1.1.23). Catalysed by histidinol dehydrogenase: BSQ50_08555.

Riboflavin biosynthesis, plants and bacteria, GTP => riboflavin/FMN/FAD (module M00125, complete in this genome)
(1) GTP <=> 2,5-Diamino-6-(5-phospho-D-ribosylamino)pyrimidin-4(3H)-one. GTP + 4 H2O <=> Formate + 2,5-Diamino-6-(5-phospho-D-ribosylamino)pyrimidin-4(3H)-one + 2 Orthophosphate (R00425, EC 3.5.4.25). Catalysed by 3,4-dihydroxy 2-butanone 4-phosphate synthase / GTP cyclohydrolase II: BSQ50_08915.
(2) 2,5-Diamino-6-(5-phospho-D-ribosylamino)pyrimidin-4(3H)-one <=> 5-Amino-6-(5'-phosphoribosylamino)uracil. 2,5-Diamino-6-(5-phospho-D-ribosylamino)pyrimidin-4(3H)-one + H2O <=> 5-Amino-6-(5'-phosphoribosylamino)uracil + Ammonia (R03459, EC 3.5.4.26). Catalysed by diaminohydroxyphosphoribosylaminopyrimidine deaminase / 5-amino-6-(5-phosphoribosylamino)uracil reductase: BSQ50_08925.
(3) 5-Amino-6-(5'-phosphoribosylamino)uracil <=> 5-Amino-6-(5'-phospho-D-ribitylamino)uracil. 5-Amino-6-(5'-phospho-D-ribitylamino)uracil + NADP+ <=> 5-Amino-6-(5'-phosphoribosylamino)uracil + NADPH + H+ (R03458, EC 1.1.1.193). Catalysed by diaminohydroxyphosphoribosylaminopyrimidine deaminase / 5-amino-6-(5-phosphoribosylamino)uracil reductase: BSQ50_08925.
(4) 5-Amino-6-(5'-phospho-D-ribitylamino)uracil <=> 5-Amino-6-(1-D-ribitylamino)uracil. 5-Amino-6-(5'-phospho-D-ribitylamino)uracil + H2O <=> 5-Amino-6-(1-D-ribitylamino)uracil + Orthophosphate (R07280, EC 3.1.3.104). Catalysed by 5-amino-6-(5-phospho-D-ribitylamino)uracil phosphatase: BSQ50_04175.
(5) New starting compound: D-Ribulose 5-phosphate <=> L-3,4-Dihydroxybutan-2-one 4-phosphate. D-Ribulose 5-phosphate <=> L-3,4-Dihydroxybutan-2-one 4-phosphate + Formate (R07281, EC 4.1.99.12). Catalysed by 3,4-dihydroxy 2-butanone 4-phosphate synthase / GTP cyclohydrolase II: BSQ50_08915.
(6) 5-Amino-6-(1-D-ribitylamino)uracil + L-3,4-Dihydroxybutan-2-one 4-phosphate <=> 6,7-Dimethyl-8-(D-ribityl)lumazine. 5-Amino-6-(1-D-ribitylamino)uracil + L-3,4-Dihydroxybutan-2-one 4-phosphate <=> 6,7-Dimethyl-8-(D-ribityl)lumazine + 2 H2O + Orthophosphate (R04457, EC 2.5.1.78). Catalysed by 6,7-dimethyl-8-ribityllumazine synthase: BSQ50_08910.
(7) 6,7-Dimethyl-8-(D-ribityl)lumazine <=> Riboflavin. 2 6,7-Dimethyl-8-(D-ribityl)lumazine <=> Riboflavin + 5-Amino-6-(1-D-ribitylamino)uracil (R00066, EC 2.5.1.9). Catalysed by riboflavin synthase: BSQ50_08920.
(8) Riboflavin <=> FMN. ATP + Riboflavin <=> ADP + FMN (R00549, EC 2.7.1.26). Catalysed by riboflavin kinase / FMN adenylyltransferase: BSQ50_06555.
(9) FMN <=> FAD. ATP + FMN <=> Diphosphate + FAD (R00161, EC 2.7.7.2). Catalysed by riboflavin kinase / FMN adenylyltransferase: BSQ50_06555.

Threonine biosynthesis, aspartate => homoserine => threonine (module M00018, complete in this genome)
(1) L-Aspartate <=> 4-Phospho-L-aspartate. ATP + L-Aspartate <=> ADP + 4-Phospho-L-aspartate (R00480, EC 2.7.2.4). Catalysed by aspartate kinase: BSQ50_07140.
(2) 4-Phospho-L-aspartate <=> L-Aspartate 4-semialdehyde. L-Aspartate 4-semialdehyde + Orthophosphate + NADP+ <=> 4-Phospho-L-aspartate + NADPH + H+ (R02291, EC 1.2.1.11). Catalysed by aspartate-semialdehyde dehydrogenase: BSQ50_03395.
(3) L-Aspartate 4-semialdehyde <=> L-Homoserine. L-Homoserine + NAD+ <=> L-Aspartate 4-semialdehyde + NADH + H+ (R01773, EC 1.1.1.3). Catalysed by homoserine dehydrogenase: BSQ50_00325. Alternatively: L-Homoserine + NADP+ <=> L-Aspartate 4-semialdehyde + NADPH + H+ (R01775, EC 1.1.1.3). Catalysed by homoserine dehydrogenase: BSQ50_00325.
(4) L-Homoserine <=> O-Phospho-L-homoserine. ATP + L-Homoserine <=> ADP + O-Phospho-L-homoserine (R01771, EC 2.7.1.39). Catalysed by homoserine kinase: BSQ50_00330.
(5) O-Phospho-L-homoserine <=> L-Threonine. O-Phospho-L-homoserine + H2O <=> L-Threonine + Orthophosphate (R01466, EC 4.2.3.1). Catalysed by threonine synthase: BSQ50_00320.

Leucine biosynthesis, 2-oxoisovalerate => 2-oxoisocaproate (module M00432, complete in this genome)
(1) 3-Methyl-2-oxobutanoic acid + Acetyl-CoA <=> alpha-Isopropylmalate. alpha-Isopropylmalate + CoA <=> Acetyl-CoA + 3-Methyl-2-oxobutanoic acid + H2O (R01213, EC 2.3.3.13). Catalysed by 2-isopropylmalate synthase: BSQ50_05865.
(2) alpha-Isopropylmalate <=> (2R,3S)-3-Isopropylmalate. alpha-Isopropylmalate <=> 2-Isopropylmaleate + H2O (R03968, EC 4.2.1.33). Catalysed by 3-isopropylmalate/(R)-2-methylmalate dehydratase large subunit: BSQ50_00185; 3-isopropylmalate/(R)-2-methylmalate dehydratase small subunit: BSQ50_00180. Then: (2R,3S)-3-Isopropylmalate <=> 2-Isopropylmaleate + H2O (R04001, EC 4.2.1.33). Catalysed by 3-isopropylmalate/(R)-2-methylmalate dehydratase large subunit: BSQ50_00185; 3-isopropylmalate/(R)-2-methylmalate dehydratase small subunit: BSQ50_00180.
(3) (2R,3S)-3-Isopropylmalate => 4-Methyl-2-oxopentanoate. (2R,3S)-3-Isopropylmalate + NAD+ <=> (2S)-2-Isopropyl-3-oxosuccinate + NADH + H+ (R04426, EC 1.1.1.85). Catalysed by 3-isopropylmalate dehydrogenase: BSQ50_00190. Then: 4-Methyl-2-oxopentanoate + CO2 <=> (2S)-2-Isopropyl-3-oxosuccinate (R01652). Non-enzymatic.

dTDP-L-Rha biosynthesis, Glc-1P => dTDP-L-Rha (module M00793, complete in this genome)
(1) D-Glucose 1-phosphate <=> dTDP-glucose. dTTP + D-Glucose 1-phosphate <=> Diphosphate + dTDP-glucose (R02328, EC 2.7.7.24). Catalysed by glucose-1-phosphate thymidylyltransferase: BSQ50_00360, BSQ50_04760.
(2) dTDP-glucose <=> dTDP-4-oxo-6-deoxy-D-glucose. dTDP-glucose <=> dTDP-4-oxo-6-deoxy-D-glucose + H2O (R06513, EC 4.2.1.46). Catalysed by dTDP-glucose 4,6-dehydratase: BSQ50_00370, BSQ50_04750, BSQ50_04770.
(3) dTDP-4-oxo-6-deoxy-D-glucose <=> dTDP-4-dehydro-beta-L-rhamnose (R06514, EC 5.1.3.13). Catalysed by dTDP-4-dehydrorhamnose 3,5-epimerase: BSQ50_00365, BSQ50_04765.
(4) dTDP-4-dehydro-beta-L-rhamnose <=> dTDP-L-rhamnose. dTDP-L-rhamnose + NADP+ <=> dTDP-4-dehydro-beta-L-rhamnose + NADPH + H+ (R02777, EC 1.1.1.133). Catalysed by dTDP-4-dehydrorhamnose reductase: BSQ50_00375, BSQ50_04775.

C10-C20 isoprenoid biosynthesis, bacteria (module M00364, complete in this genome)
(1) Dimethylallyl diphosphate + Isopentenyl diphosphate <=> Geranyl diphosphate. Dimethylallyl diphosphate + Isopentenyl diphosphate <=> Diphosphate + Geranyl diphosphate (R01658, EC 2.5.1.1). Catalysed by geranylgeranyl diphosphate synthase, type II: BSQ50_06690.
(2) Geranyl diphosphate + Isopentenyl diphosphate <=> trans,trans-Farnesyl diphosphate. Geranyl diphosphate + Isopentenyl diphosphate <=> Diphosphate + trans,trans-Farnesyl diphosphate (R02003, EC 2.5.1.10). Catalysed by geranylgeranyl diphosphate synthase, type II: BSQ50_06690.
(3) trans,trans-Farnesyl diphosphate + Isopentenyl diphosphate <=> Geranylgeranyl diphosphate. trans,trans-Farnesyl diphosphate + Isopentenyl diphosphate <=> Diphosphate + Geranylgeranyl diphosphate (R02061, EC 2.5.1.29). Catalysed by geranylgeranyl diphosphate synthase, type II: BSQ50_06690.

Cysteine biosynthesis, serine => cysteine (module M00021, complete in this genome)
(1) L-Serine <=> O-Acetyl-L-serine. L-Serine + Acetyl-CoA <=> O-Acetyl-L-serine + CoA (R00586, EC 2.3.1.30). Catalysed by serine O-acetyltransferase: BSQ50_10550.
(2) O-Acetyl-L-serine + Hydrogen sulfide <=> L-Cysteine. O-Acetyl-L-serine + Hydrogen sulfide <=> L-Cysteine + Acetate (R00897, EC 2.5.1.47). Catalysed by cysteine synthase: BSQ50_06370, BSQ50_10555.

Menaquinone biosynthesis, chorismate (+ polyprenyl-PP) => menaquinol (module M00116, partly present)
(1) Chorismate <=> Isochorismate. Reaction R01717. No gene is listed for this step.
(2) Isochorismate <=> 2-Succinyl-5-enolpyruvyl-6-hydroxy-3-cyclohexene-1-carboxylate. Isochorismate + 2-Oxoglutarate <=> 2-Succinyl-5-enolpyruvyl-6-hydroxy-3-cyclohexene-1-carboxylate + CO2 (R08165, EC 2.2.1.9). Catalysed by 2-succinyl-5-enolpyruvyl-6-hydroxy-3-cyclohexene-1-carboxylate synthase: BSQ50_03280.
(3) 2-Succinyl-5-enolpyruvyl-6-hydroxy-3-cyclohexene-1-carboxylate <=> (1R,6R)-6-Hydroxy-2-succinylcyclohexa-2,4-diene-1-carboxylate. 2-Succinyl-5-enolpyruvyl-6-hydroxy-3-cyclohexene-1-carboxylate <=> (1R,6R)-6-Hydroxy-2-succinylcyclohexa-2,4-diene-1-carboxylate + Pyruvate (R08166, EC 4.2.99.20). Catalysed by 2-succinyl-6-hydroxy-2,4-cyclohexadiene-1-carboxylate synthase: BSQ50_03285.
(4) (1R,6R)-6-Hydroxy-2-succinylcyclohexa-2,4-diene-1-carboxylate <=> 2-Succinylbenzoate. 2-Succinylbenzoate + H2O <=> (1R,6R)-6-Hydroxy-2-succinylcyclohexa-2,4-diene-1-carboxylate (R04031, EC 4.2.1.113). Catalysed by o-succinylbenzoate synthase: BSQ50_03290.
(5) 2-Succinylbenzoate <=> 2-Succinylbenzoyl-CoA. ATP + 2-Succinylbenzoate + CoA <=> AMP + Diphosphate + 2-Succinylbenzoyl-CoA (R04030, EC 6.2.1.26). Catalysed by o-succinylbenzoate---CoA ligase: BSQ50_03745.
(6) 2-Succinylbenzoyl-CoA <=> 1,4-Dihydroxy-2-naphthoyl-CoA. 2-Succinylbenzoyl-CoA <=> 1,4-Dihydroxy-2-naphthoyl-CoA + H2O (R07263, EC 4.1.3.36). Catalysed by naphthoate synthase: BSQ50_03740.
(7) 1,4-Dihydroxy-2-naphthoyl-CoA <=> 1,4-Dihydroxy-2-naphthoate. 1,4-Dihydroxy-2-naphthoyl-CoA + H2O <=> 1,4-Dihydroxy-2-naphthoate + CoA (R07262, EC 3.1.2.28). Catalysed by 1,4-dihydroxy-2-naphthoyl-CoA hydrolase: BSQ50_03735.
(8) 1,4-Dihydroxy-2-naphthoate + all-trans-Polyprenyl diphosphate <=> Demethylmenaquinol. all-trans-Polyprenyl diphosphate + 1,4-Dihydroxy-2-naphthoate <=> Demethylmenaquinol + Diphosphate + CO2 (R10757, EC 2.5.1.74). Catalysed by 1,4-dihydroxy-2-naphthoate polyprenyltransferase: BSQ50_11390.
(9) Demethylmenaquinol <=> Menaquinol. Demethylmenaquinol + S-Adenosyl-L-methionine <=> Menaquinol + S-Adenosyl-L-homocysteine (R09736, EC 2.1.1.163). Catalysed by demethylmenaquinone methyltransferase / 2-methoxy-6-polyprenyl-1,4-benzoquinol methylase: BSQ50_10770.

Lysine biosynthesis, DAP aminotransferase pathway, aspartate => lysine (module M00527, partly present)
(1) L-Aspartate <=> 4-Phospho-L-aspartate. Reaction R00480 (BSQ50_07140), as in step 1 of module M00018.
(2) 4-Phospho-L-aspartate <=> L-Aspartate 4-semialdehyde. Reaction R02291 (BSQ50_03395), as in step 2 of module M00018.
(3) L-Aspartate 4-semialdehyde <=> (2S,4S)-4-Hydroxy-2,3,4,5-tetrahydrodipicolinate. L-Aspartate 4-semialdehyde + Pyruvate <=> (2S,4S)-4-Hydroxy-2,3,4,5-tetrahydrodipicolinate + H2O (R10147, EC 4.3.3.7). Catalysed by 4-hydroxy-tetrahydrodipicolinate synthase: BSQ50_06885, BSQ50_08750.
(4) (2S,4S)-4-Hydroxy-2,3,4,5-tetrahydrodipicolinate <=> 2,3,4,5-Tetrahydrodipicolinate. 2,3,4,5-Tetrahydrodipicolinate + NAD+ + H2O <=> (2S,4S)-4-Hydroxy-2,3,4,5-tetrahydrodipicolinate + NADH + H+ (R04198, EC 1.17.1.8). Catalysed by 4-hydroxy-tetrahydrodipicolinate reductase: BSQ50_06210. Alternatively: 2,3,4,5-Tetrahydrodipicolinate + NADP+ + H2O <=> (2S,4S)-4-Hydroxy-2,3,4,5-tetrahydrodipicolinate + NADPH + H+ (R04199, EC 1.17.1.8). Catalysed by 4-hydroxy-tetrahydrodipicolinate reductase: BSQ50_06210.
(5) 2,3,4,5-Tetrahydrodipicolinate <=> LL-2,6-Diaminoheptanedioate. Reaction R07613. No gene is listed for this step.
(6) LL-2,6-Diaminoheptanedioate <=> meso-2,6-Diaminoheptanedioate (R02735, EC 5.1.1.7). Catalysed by diaminopimelate epimerase: BSQ50_07045.
(7) meso-2,6-Diaminoheptanedioate <=> L-Lysine. meso-2,6-Diaminoheptanedioate <=> L-Lysine + CO2 (R00451, EC 4.1.1.20). Catalysed by diaminopimelate decarboxylase: BSQ50_04170.

Shikimate pathway, phosphoenolpyruvate + erythrose-4P => chorismate (module M00022, partly present)
(1) Phosphoenolpyruvate + D-Erythrose 4-phosphate <=> 2-Dehydro-3-deoxy-D-arabino-heptonate 7-phosphate. Phosphoenolpyruvate + D-Erythrose 4-phosphate + H2O <=> 2-Dehydro-3-deoxy-D-arabino-heptonate 7-phosphate + Orthophosphate (R01826, EC 2.5.1.54). Catalysed by 3-deoxy-7-phosphoheptulonate synthase: BSQ50_03555.
(2) 2-Dehydro-3-deoxy-D-arabino-heptonate 7-phosphate <=> 3-Dehydroquinate. 2-Dehydro-3-deoxy-D-arabino-heptonate 7-phosphate <=> 3-Dehydroquinate + Orthophosphate (R03083, EC 4.2.3.4). Catalysed by 3-dehydroquinate synthase: BSQ50_03560.
(3) 3-Dehydroquinate <=> 3-Dehydroshikimate. 3-Dehydroquinate <=> 3-Dehydroshikimate + H2O (R03084, EC 4.2.1.10). Catalysed by 3-dehydroquinate dehydratase I: BSQ50_03540, BSQ50_05285.
(4) 3-Dehydroshikimate <=> Shikimate. Reaction R02413. No gene is listed for this step.
(5) Shikimate <=> Shikimate 3-phosphate. ATP + Shikimate <=> ADP + Shikimate 3-phosphate (R02412, EC 2.7.1.71). Catalysed by shikimate kinase: BSQ50_02800.
(6) Shikimate 3-phosphate <=> 5-O-(1-Carboxyvinyl)-3-phosphoshikimate. Phosphoenolpyruvate + Shikimate 3-phosphate <=> Orthophosphate + 5-O-(1-Carboxyvinyl)-3-phosphoshikimate (R03460, EC 2.5.1.19). Catalysed by 3-phosphoshikimate 1-carboxyvinyltransferase: BSQ50_02790.
(7) 5-O-(1-Carboxyvinyl)-3-phosphoshikimate <=> Chorismate. 5-O-(1-Carboxyvinyl)-3-phosphoshikimate <=> Chorismate + Orthophosphate (R01714, EC 4.2.3.5). Catalysed by chorismate synthase: BSQ50_02780.

C5 isoprenoid biosynthesis, mevalonate pathway (module M00095, partly present)
(1) Acetyl-CoA <=> Acetoacetyl-CoA. 2 Acetyl-CoA <=> CoA + Acetoacetyl-CoA (R00238, EC 2.3.1.9). Catalysed by acetyl-CoA C-acetyltransferase: BSQ50_09805.
(2) Acetoacetyl-CoA + Acetyl-CoA <=> (S)-3-Hydroxy-3-methylglutaryl-CoA. (S)-3-Hydroxy-3-methylglutaryl-CoA + CoA <=> Acetyl-CoA + H2O + Acetoacetyl-CoA (R01978, EC 2.3.3.10). Catalysed by hydroxymethylglutaryl-CoA synthase: BSQ50_06765.
(3) (S)-3-Hydroxy-3-methylglutaryl-CoA <=> (R)-Mevalonate. Reaction R02082. No gene is listed for this step.
(4) (R)-Mevalonate <=> (R)-5-Phosphomevalonate. ATP + (R)-Mevalonate <=> ADP + (R)-5-Phosphomevalonate (R02245, EC 2.7.1.36). Catalysed by mevalonate kinase: BSQ50_04220.
(5) (R)-5-Phosphomevalonate <=> (R)-5-Diphosphomevalonate. ATP + (R)-5-Phosphomevalonate <=> ADP + (R)-5-Diphosphomevalonate (R03245, EC 2.7.4.2). Catalysed by phosphomevalonate kinase: BSQ50_04210.
(6) (R)-5-Diphosphomevalonate <=> Isopentenyl diphosphate. ATP + (R)-5-Diphosphomevalonate <=> ADP + Orthophosphate + Isopentenyl diphosphate + CO2 (R01121, EC 4.1.1.33). Catalysed by diphosphomevalonate decarboxylase: BSQ50_04215.
(7) Isopentenyl diphosphate <=> Dimethylallyl diphosphate (R01123, EC 5.3.3.2). Catalysed by isopentenyl-diphosphate Delta-isomerase: BSQ50_04205.

Ornithine-ammonia cycle (module M00978, partly present)
(1) Ammonia <=> L-Glutamine. ATP + L-Glutamate + Ammonia <=> ADP + Orthophosphate + L-Glutamine (R00253, EC 6.3.1.2). Catalysed by glutamine synthetase: BSQ50_07300.
(2) L-Glutamine <=> Carbamoyl phosphate. 2 ATP + L-Glutamine + HCO3- + H2O <=> 2 ADP + Orthophosphate + L-Glutamate + Carbamoyl phosphate (R00575, EC 6.3.5.5). Catalysed by carbamoyl-phosphate synthase large subunit: BSQ50_04330; carbamoyl-phosphate synthase small subunit: BSQ50_04325.
(3) Carbamoyl phosphate <=> L-Citrulline. Carbamoyl phosphate + L-Ornithine <=> Orthophosphate + L-Citrulline (R01398, EC 2.1.3.3). Catalysed by ornithine carbamoyltransferase: BSQ50_08695, BSQ50_10260, BSQ50_10640.
(4) L-Citrulline <=> N-(L-Arginino)succinate. ATP + L-Citrulline + L-Aspartate <=> AMP + Diphosphate + N-(L-Arginino)succinate (R01954, EC 6.3.4.5). Catalysed by argininosuccinate synthase: BSQ50_01770.
(5) N-(L-Arginino)succinate <=> L-Arginine. N-(L-Arginino)succinate <=> Fumarate + L-Arginine (R01086, EC 4.3.2.1). Catalysed by argininosuccinate lyase: BSQ50_01765.
(6) L-Arginine <=> CO2 + Ammonia. Reaction R13308. No gene is listed for this step.

Trehalose biosynthesis, D-glucose-1P => trehalose (module M00565, partly present)
(1) D-Glucose 1-phosphate <=> ADP-glucose. ATP + D-Glucose 1-phosphate <=> Diphosphate + ADP-glucose (R00948, EC 2.7.7.27). Catalysed by glucose-1-phosphate adenylyltransferase: BSQ50_01015, BSQ50_01020.
(2) ADP-glucose <=> Amylose. ADP-glucose + Amylose <=> ADP + Amylose (R02421, EC 2.4.1.21). Catalysed by starch synthase: BSQ50_01025.
(3) Amylose <=> Starch (R02110, EC 2.4.1.18). Catalysed by 1,4-alpha-glucan branching enzyme: BSQ50_01010.
(4) Starch <=> Maltodextrin. Reaction R11261. No gene is listed for this step.
(5) Maltodextrin <=> 1-alpha-D-[(1->4)-alpha-D-Glucosyl](n-1)-alpha-D-glucopyranoside. Reaction R01824. No gene is listed for this step.
(6) 1-alpha-D-[(1->4)-alpha-D-Glucosyl](n-1)-alpha-D-glucopyranoside <=> alpha,alpha-Trehalose. Reaction R11256. No gene is listed for this step.

Further reactions
* (S)-3-Hydroxy-3-methylglutaryl-CoA <=> (R)-Mevalonate. (R)-Mevalonate + CoA + 2 NAD+ <=> (S)-3-Hydroxy-3-methylglutaryl-CoA + 2 NADH + 2 H+ (R02081, EC 1.1.1.88). Catalysed by hydroxymethylglutaryl-CoA reductase: BSQ50_01720.
* Pyruvate <=> (S)-2-Acetolactate. (S)-2-Acetolactate + CO2 <=> 2 Pyruvate (R00226, EC 2.2.1.6). Catalysed by acetolactate synthase I/II/III large subunit: BSQ50_00550, BSQ50_01140.
* 3-Methyl-2-oxobutanoic acid <=> L-Valine. L-Valine + 2-Oxoglutarate <=> 3-Methyl-2-oxobutanoic acid + L-Glutamate (R01214, EC 2.6.1.42). Catalysed by branched-chain amino acid aminotransferase: BSQ50_08635.
* 2-Oxobutanoate <=> (S)-2-Aceto-2-hydroxybutanoate. Pyruvate + 2-Oxobutanoate <=> (S)-2-Aceto-2-hydroxybutanoate + CO2 (R08648, EC 2.2.1.6). Catalysed by acetolactate synthase I/II/III large subunit: BSQ50_00550, BSQ50_01140.
* (S)-3-Methyl-2-oxopentanoic acid <=> L-Isoleucine. L-Isoleucine + 2-Oxoglutarate <=> (S)-3-Methyl-2-oxopentanoic acid + L-Glutamate (R02199, EC 2.6.1.42). Catalysed by branched-chain amino acid aminotransferase: BSQ50_08635.
* Protoporphyrin <=> Heme. Protoporphyrin + Fe2+ <=> Heme + 2 H+ (R00310, EC 4.98.1.1). Catalysed by protoporphyrin/coproporphyrin ferrochelatase: BSQ50_10675.
* 2-Phosphoglycolate <=> Glycolate. 2-Phosphoglycolate + H2O <=> Glycolate + Orthophosphate (R01334, EC 3.1.3.18). Catalysed by phosphoglycolate phosphatase: BSQ50_03565.
* Glyoxylate + L-Glutamate <=> 2-Oxoglutarate + Glycine. Glycine + 2-Oxoglutarate <=> Glyoxylate + L-Glutamate (R00372, EC 2.6.1.-). Catalysed by 2-aminoadipate transaminase: BSQ50_07635.
* Glycine <=> L-Serine. 5,10-Methylenetetrahydrofolate + Glycine + H2O <=> Tetrahydrofolate + L-Serine (R00945, EC 2.1.2.1). Catalysed by glycine hydroxymethyltransferase: glyA (BSQ50_03465).
* Hydroxypyruvate <=> D-Glycerate. D-Glycerate + NAD+ <=> Hydroxypyruvate + NADH + H+ (R01388, EC 1.1.1.29). Catalysed by glycerate dehydrogenase: BSQ50_10130.
* Glycine <=> Ammonia. Glycine + Tetrahydrofolate + NAD+ <=> 5,10-Methylenetetrahydrofolate + Ammonia + CO2 + NADH + H+ (R01221, EC 1.4.1.27). Catalysed by dihydrolipoyl dehydrogenase: BSQ50_00260.
* 2-Methoxy-6-all-trans-polyprenyl-1,4-benzoquinol <=> 5-Methoxy-2-methyl-3-(all-trans-polyprenyl)benzene-1,4-diol. S-Adenosyl-L-methionine + 2-Methoxy-6-all-trans-polyprenyl-1,4-benzoquinol <=> S-Adenosyl-L-homocysteine + 5-Methoxy-2-methyl-3-(all-trans-polyprenyl)benzene-1,4-diol (R09737, EC 2.1.1.201). Catalysed by demethylmenaquinone methyltransferase / 2-methoxy-6-polyprenyl-1,4-benzoquinol methylase: BSQ50_10770.
* D-Fructose 6-phosphate <=> D-Mannose 6-phosphate. D-Mannose 6-phosphate <=> D-Fructose 6-phosphate (R00772, EC 5.3.1.8). Catalysed by mannose-6-phosphate isomerase: BSQ50_02345, BSQ50_04910, BSQ50_08145.
* 2-C-Methyl-D-erythritol 4-phosphate <=> 4-(Cytidine 5'-diphospho)-2-C-methyl-D-erythritol. 2-C-Methyl-D-erythritol 4-phosphate + CTP <=> 4-(Cytidine 5'-diphospho)-2-C-methyl-D-erythritol + Diphosphate (R05633, EC 2.7.7.60). Catalysed by 2-C-methyl-D-erythritol 4-phosphate cytidylyltransferase: BSQ50_10920.
* 4-(Cytidine 5'-diphospho)-2-C-methyl-D-erythritol <=> 2-Phospho-4-(cytidine 5'-diphospho)-2-C-methyl-D-erythritol. 4-(Cytidine 5'-diphospho)-2-C-methyl-D-erythritol + ATP <=> 2-Phospho-4-(cytidine 5'-diphospho)-2-C-methyl-D-erythritol + ADP (R05634, EC 2.7.1.148). Catalysed by 4-diphosphocytidyl-2-C-methyl-D-erythritol kinase: BSQ50_01760.
* Anthraniloyl-CoA <=> 2-Methylquinolin-4-ol. Anthraniloyl-CoA + 2 Malonyl-CoA <=> 2-Methylquinolin-4-ol + 3 CO2 + 3 CoA (R12049, EC 2.3.1.-). Catalysed by acyl carrier protein: BSQ50_02940, BSQ50_07210.
* Indoleglycerol phosphate <=> Indole. Indoleglycerol phosphate <=> Indole + D-Glyceraldehyde 3-phosphate (R02340, EC 4.2.1.20). Catalysed by tryptophan synthase beta chain: BSQ50_03725.
* L-Methionine <=> S-Adenosyl-L-methionine. Orthophosphate + Diphosphate + S-Adenosyl-L-methionine <=> ATP + L-Methionine + H2O (R00177, EC 2.5.1.6). Catalysed by S-adenosylmethionine synthetase: BSQ50_07780, BSQ50_09340.
* Acetyl-CoA + Oxaloacetate <=> Citrate. Citrate + CoA <=> Acetyl-CoA + H2O + Oxaloacetate (R00351, EC 2.3.3.1, 2.3.3.5). Catalysed by citrate synthase: BSQ50_08110.
* Citrate <=> cis-Aconitate. Citrate <=> cis-Aconitate + H2O (R01325, EC 4.2.1.3). Catalysed by aconitate hydratase: BSQ50_08115.
* cis-Aconitate <=> Isocitrate. Isocitrate <=> cis-Aconitate + H2O (R01900, EC 4.2.1.3). Catalysed by aconitate hydratase: BSQ50_08115.
* Indoleglycerol phosphate <=> L-Tryptophan. L-Serine + Indoleglycerol phosphate <=> L-Tryptophan + D-Glyceraldehyde 3-phosphate + H2O (R02722, EC 4.2.1.20). Catalysed by tryptophan synthase beta chain: BSQ50_03725.
* 2-Dehydropantoate <=> (R)-Pantoate. (R)-Pantoate + NADP+ <=> 2-Dehydropantoate + NADPH + H+ (R02472, EC 1.1.1.169). Catalysed by 2-dehydropantoate 2-reductase: BSQ50_00580, BSQ50_00585.
* Phenylpyruvate <=> L-Phenylalanine. L-Phenylalanine + 2-Oxoglutarate <=> Phenylpyruvate + L-Glutamate (R00694, EC 2.6.1.9). Catalysed by histidinol-phosphate aminotransferase: BSQ50_08520, BSQ50_10925.
* L-Glutamate + L-Cysteine => gamma-L-Glutamyl-L-cysteine. ATP + L-Glutamate + L-Cysteine <=> ADP + Orthophosphate + gamma-L-Glutamyl-L-cysteine (R00894, EC 6.3.2.2). Catalysed by glutamate---cysteine ligase: BSQ50_04035.
* trans,trans-Farnesyl diphosphate <=> di-trans,poly-cis-Undecaprenyl diphosphate. trans,trans-Farnesyl diphosphate + 8 Isopentenyl diphosphate <=> di-trans,poly-cis-Undecaprenyl diphosphate + 8 Diphosphate (R06447, EC 2.5.1.31). Catalysed by undecaprenyl diphosphate synthase: BSQ50_06615.
* Acyl-carrier protein + Malonyl-CoA <=> Malonyl-[acyl-carrier protein]. Malonyl-CoA + Acyl-carrier protein <=> CoA + Malonyl-[acyl-carrier protein] (R01626, EC 2.3.1.39). Catalysed by [acyl-carrier-protein] S-malonyltransferase: BSQ50_02945.
* Acetyl-CoA <=> Malonyl-CoA. ATP + Acetyl-CoA + HCO3- <=> ADP + Orthophosphate + Malonyl-CoA (R00742, EC 6.4.1.2). Catalysed by acetyl-CoA carboxylase, biotin carboxylase subunit: BSQ50_02970, BSQ50_03605; acetyl-CoA carboxylase carboxyl transferase subunit alpha: BSQ50_02980; acetyl-CoA carboxylase carboxyl transferase subunit beta: BSQ50_02975; acetyl-CoA carboxylase biotin carboxyl carrier protein: BSQ50_02960, BSQ50_03600.
* Malonyl-CoA <=> Dodecanoyl-[acyl-carrier protein]. Malonyl-CoA + Acetyl-CoA <=> Dodecanoyl-[acyl-carrier protein] (R11671). Catalysed by 3-oxoacyl-[acyl-carrier protein] reductase: BSQ50_00780, BSQ50_02855, BSQ50_02950, BSQ50_09820; enoyl-[acyl-carrier protein] reductase I: BSQ50_02985; [acyl-carrier-protein] S-malonyltransferase: BSQ50_02945.
* Phosphoenolpyruvate + Glycerone <=> Pyruvate + Glycerone phosphate (R01012, EC 2.7.1.121). Catalysed by phosphoenolpyruvate---glycerone phosphotransferase subunit DhaK: BSQ50_05740.
* Pyruvate <=> Phosphoenolpyruvate. ATP + Pyruvate + H2O <=> AMP + Phosphoenolpyruvate + Orthophosphate (R00199, EC 2.7.9.2). Catalysed by pyruvate, water dikinase: BSQ50_01625.
* Pyruvate <=> Phosphoenolpyruvate. ATP + Pyruvate <=> ADP + Phosphoenolpyruvate (R00200, EC 2.7.1.40). Catalysed by pyruvate kinase: BSQ50_06325.
* Pyruvate <=> Acetyl-CoA. Pyruvate + CoA + NAD+ <=> Acetyl-CoA + CO2 + NADH + H+ (R00209, EC 1.2.1.104). Catalysed by pyruvate dehydrogenase E1 component subunit alpha: BSQ50_00245; pyruvate dehydrogenase E1 component subunit beta: BSQ50_00250; dihydrolipoyl dehydrogenase: BSQ50_00260; pyruvate dehydrogenase E2 component (dihydrolipoyllysine-residue acetyltransferase): BSQ50_00255.
* Pyruvate <=> Acetyl-CoA. 2 Reduced ferredoxin + Acetyl-CoA + CO2 + 2 H+ <=> 2 Oxidized ferredoxin + Pyruvate + CoA (R01196, EC 1.2.7.1). Catalysed by pyruvate-ferredoxin/flavodoxin oxidoreductase: BSQ50_09430.
